Arginine and proline metabolism in Achromobacter
Subsystem of Fig3A_workspace (cristalzucsd/Achromobacter_xylosoxidans), a genome-scale metabolic model of Achromobacter. It holds 48 reactions and 49 genes.
The model file names no subsystems; reactions are grouped by the subsystem or pathway that their identifiers have in BiGG, VMH, KEGG or MetaCyc, so a group may be only a fragment of its pathway.

1. Acetylornithine deacetylase (R_ACODA), EC 3.5.1.14, 3.5.1.16
   N2-Acetyl-L-ornithine + H2O => Acetate + Ornithine  (cytosol)
   Genes: G_fig_222_273_peg_1381 [fig_222_273_peg_1381] or G_fig_222_273_peg_1493 [fig_222_273_peg_1493] or G_fig_222_273_peg_603 [fig_222_273_peg_603] or G_fig_222_273_peg_876 [fig_222_273_peg_876]

2. Ornithine carbamoyltransferase (R_OCBT), EC 2.1.3.3
   Carbamoyl phosphate + Ornithine <=> L-Citrulline + H+ + Phosphate  (cytosol)
   Genes: G_fig_222_273_peg_1903 [fig_222_273_peg_1903]

3. Argininosuccinate synthase (R_ARGSS), EC 6.3.4.5
   L-Aspartate + ATP + L-Citrulline => AMP + N(omega)-(L-Arginino)succinate + H+ + Diphosphate  (cytosol)
   Genes: G_fig_222_273_peg_1897 [fig_222_273_peg_1897]

4. Argininosuccinate lyase (R_ARGSL), EC 4.3.2.1
   N(omega)-(L-Arginino)succinate <=> L-Arginine + Fumarate  (cytosol)
   Genes: G_fig_222_273_peg_1897 [fig_222_273_peg_1897] or G_fig_222_273_peg_2502 [fig_222_273_peg_2502] or G_fig_222_273_peg_5453 [fig_222_273_peg_5453]

5. Arginine deiminase (R_ARGDI), EC 3.5.3.6
   L-Arginine + H2O => L-Citrulline + Ammonium  (cytosol)

6. Arginine racemase (R_ARGR)
   L-Arginine <=> D-Arginine  (cytosol)

7. Ornithine cyclodeaminase (R_ORNCD), EC 4.3.1.12
   Ornithine <=> Ammonium + L-Proline  (cytosol)
   Genes: G_fig_222_273_peg_294 [fig_222_273_peg_294]

8. Proline oxidase  L proline  NAD (R_PRO1x), EC 1.5.1.2, 1.5.99.8
   Nicotinamide adenine dinucleotide + L-Proline => 1-Pyrroline-5-carboxylate + 2 H+ + Nicotinamide adenine dinucleotide - reduced  (cytosol)
   Genes: G_fig_222_273_peg_2303 [fig_222_273_peg_2303]

9. 1-pyrroline-5-carboxylate dehydrogenase (R_P5CD), EC 1.2.1.88, 1.5.1.12
   1-Pyrroline-5-carboxylate + 2 H2O + Nicotinamide adenine dinucleotide => L-Glutamate + H+ + Nicotinamide adenine dinucleotide - reduced  (cytosol)
   Genes: G_fig_222_273_peg_3967 [fig_222_273_peg_3967]

10. N-acetylglutamate synthase (R_ACGS), EC 2.3.1.1
   Acetyl-CoA + L-Glutamate => N-Acetyl-L-glutamate + Coenzyme A + H+  (cytosol)
   Genes: G_fig_222_273_peg_1937 [fig_222_273_peg_1937] or G_fig_222_273_peg_4901 [fig_222_273_peg_4901] or G_fig_222_273_peg_603 [fig_222_273_peg_603]

11. Acetylglutamate kinase (R_ACGK), EC 2.7.2.8
   N-Acetyl-L-glutamate + ATP => N-Acetyl-L-glutamyl 5-phosphate + ADP  (cytosol)
   Genes: G_fig_222_273_peg_5763 [fig_222_273_peg_5763]

12. N-acetyl-g-glutamyl-phosphate reductase (R_AGPR), EC 1.2.1.38
   N-Acetyl-L-glutamate 5-semialdehyde + Nicotinamide adenine dinucleotide phosphate + Phosphate <=> N-Acetyl-L-glutamyl 5-phosphate + H+ + Nicotinamide adenine dinucleotide phosphate - reduced  (cytosol)
   Genes: G_fig_222_273_peg_2864 [fig_222_273_peg_2864] or G_fig_222_273_peg_707 [fig_222_273_peg_707]

13. Acetylornithine transaminase (R_ACOTA), EC 2.6.1.11
   N2-Acetyl-L-ornithine + 2-Oxoglutarate <=> N-Acetyl-L-glutamate 5-semialdehyde + L-Glutamate  (cytosol)
   Genes: G_fig_222_273_peg_1904 [fig_222_273_peg_1904] or G_fig_222_273_peg_4336 [fig_222_273_peg_4336] or G_fig_222_273_peg_88 [fig_222_273_peg_88]

14. N-acetylornithine deacetylase (R_NACODA)
   N-Acetyl-L-glutamate 5-semialdehyde + H2O => Acetate + L-Glutamate 5-semialdehyde  (cytosol)
   Genes: G_fig_222_273_peg_1381 [fig_222_273_peg_1381]

15. Ornithine transaminase (R_ORNTA), EC 2.6.1.13
   2-Oxoglutarate + Ornithine <=> L-Glutamate 5-semialdehyde + L-Glutamate  (cytosol)
   Genes: G_fig_222_273_peg_1904 [fig_222_273_peg_1904] or G_fig_222_273_peg_88 [fig_222_273_peg_88]

16. Glutamate 5-kinase (R_GLU5K), EC 2.7.2.11
   ATP + L-Glutamate => ADP + L-Glutamate 5-phosphate  (cytosol)
   Genes: G_fig_222_273_peg_5677 [fig_222_273_peg_5677]

17. Glutamate-5-semialdehyde dehydrogenase (R_G5SD), EC 1.2.1.41
   L-Glutamate 5-phosphate + H+ + Nicotinamide adenine dinucleotide phosphate - reduced => L-Glutamate 5-semialdehyde + Nicotinamide adenine dinucleotide phosphate + Phosphate  (cytosol)
   Genes: G_fig_222_273_peg_4697 [fig_222_273_peg_4697]

18. 2-keto-4-methylthiobutyrate transamination (R_UNK3), EC 2.6.1.5, 2.6.1.57
   2-keto-4-methylthiobutyrate + L-Glutamate => 2-Oxoglutarate + L-Methionine  (cytosol)
   Genes: G_fig_222_273_peg_3871 [fig_222_273_peg_3871]

19. 4-aminobutyrate transaminase (R_ABTA), EC 2.6.1.19
   4-Aminobutanoate + 2-Oxoglutarate => L-Glutamate + Succinic semialdehyde  (cytosol)
   Genes: G_fig_222_273_peg_1904 [fig_222_273_peg_1904] or G_fig_222_273_peg_4336 [fig_222_273_peg_4336]

20. Succinate-semialdehyde dehydrogenase (NAD) (R_SSALx), EC 1.2.1.16, 1.2.1.24
   H2O + Nicotinamide adenine dinucleotide + Succinic semialdehyde => 2 H+ + Nicotinamide adenine dinucleotide - reduced + Succinate  (cytosol)
   Genes: G_fig_222_273_peg_4337 [fig_222_273_peg_4337] or G_fig_222_273_peg_4535 [fig_222_273_peg_4535] or G_fig_222_273_peg_6000 [fig_222_273_peg_6000] or G_fig_222_273_peg_6043 [fig_222_273_peg_6043]

21. Succinate-semialdehyde dehydrogenase (NADP) (R_SSALy), EC 1.2.1.16, 1.2.1.79
   H2O + Nicotinamide adenine dinucleotide phosphate + Succinic semialdehyde => 2 H+ + Nicotinamide adenine dinucleotide phosphate - reduced + Succinate  (cytosol)
   Genes: G_fig_222_273_peg_4337 [fig_222_273_peg_4337] or G_fig_222_273_peg_6000 [fig_222_273_peg_6000] or G_fig_222_273_peg_6043 [fig_222_273_peg_6043]

22. L erythro 4 Hydroxyglutamate2 oxoglutarate aminotransferase (R_EHGLAT), EC 2.6.1.23
   2-Oxoglutarate + L erythro 4 Hydroxyglutamate => 4 Hydroxy 2 oxoglutarate + L-Glutamate  (cytosol)
   Genes: G_fig_222_273_peg_2835 [fig_222_273_peg_2835] or G_fig_222_273_peg_646 [fig_222_273_peg_646]

23. Putrescine Transaminase (R_PTRCTA), EC 2.6.1.29, 2.6.1.82
   2-Oxoglutarate + Putrescine => 4-Aminobutanal + L-Glutamate  (cytosol)
   Genes: G_fig_222_273_peg_2067 [fig_222_273_peg_2067]

24. Aminobutyraldehyde dehydrogenase (R_ABUTD), EC 1.2.1.-, 1.2.1.19, 1.2.1.3
   4-Aminobutanal + H2O + Nicotinamide adenine dinucleotide => 4-Aminobutanoate + 2 H+ + Nicotinamide adenine dinucleotide - reduced  (cytosol)
   Genes: G_fig_222_273_peg_1608 [fig_222_273_peg_1608] or G_fig_222_273_peg_2048 [fig_222_273_peg_2048] or G_fig_222_273_peg_2184 [fig_222_273_peg_2184] or G_fig_222_273_peg_2482 [fig_222_273_peg_2482] or G_fig_222_273_peg_394 [fig_222_273_peg_394] or G_fig_222_273_peg_5480 [fig_222_273_peg_5480] or G_fig_222_273_peg_6043 [fig_222_273_peg_6043]

25. Pyrroline-5-carboxylate reductase (R_P5CR), EC 1.5.1.2
   1-Pyrroline-5-carboxylate + 2 H+ + Nicotinamide adenine dinucleotide phosphate - reduced => Nicotinamide adenine dinucleotide phosphate + L-Proline  (cytosol)
   Genes: G_fig_222_273_peg_3153 [fig_222_273_peg_3153] or G_fig_222_273_peg_5550 [fig_222_273_peg_5550]

26. Proline dehydrogenase (R_PROD2), EC 1.5.-.-, 1.5.99.8
   Flavin adenine dinucleotide oxidized + L-Proline => 1-Pyrroline-5-carboxylate + Flavin adenine dinucleotide reduced + H+  (cytosol)
   Genes: G_fig_222_273_peg_2303 [fig_222_273_peg_2303] or G_fig_222_273_peg_3967 [fig_222_273_peg_3967]

27. Pyrroline-5-carboxylate reductase(nadh) (R_P5CRx), EC 1.5.1.2, 1.5.99.8
   1-Pyrroline-5-carboxylate + 2 H+ + Nicotinamide adenine dinucleotide - reduced => Nicotinamide adenine dinucleotide + L-Proline  (cytosol)
   Genes: G_fig_222_273_peg_5550 [fig_222_273_peg_5550]

28. Proline dehydrogenase (q8) (R_PROD3)
   L-Proline + Ubiquinone-8 => 1-Pyrroline-5-carboxylate + H+ + Ubiquinol-8  (cytosol)
   Genes: G_fig_222_273_peg_3967 [fig_222_273_peg_3967]

29. R_PROR
   L-Proline <=> H+ + D-Proline  (cytosol)
   Genes: G_fig_222_273_peg_3887 [fig_222_273_peg_3887] or G_fig_222_273_peg_4731 [fig_222_273_peg_4731]

30. Adenosylmethionine decarboxylase (R_ADMDC), EC 4.1.1.50
   S-Adenosyl-L-methionine + H+ => S-Adenosylmethioninamine + CO2  (cytosol)
   Genes: G_fig_222_273_peg_4635 [fig_222_273_peg_4635]

31. Spermidine synthase (R_SPMS), EC 2.5.1.16
   S-Adenosylmethioninamine + Putrescine => 5-Methylthioadenosine + H+ + Spermidine  (cytosol)
   Genes: G_fig_222_273_peg_286 [fig_222_273_peg_286] or G_fig_222_273_peg_4640 [fig_222_273_peg_4640]

32. 5  methylthioadenosine phosphorylase (R_MTAP), EC 2.4.2.28
   5-Methylthioadenosine + Phosphate => 5-Methylthio-5-deoxy-D-ribose 1-phosphate + Adenine  (cytosol)

33. 5-methylthioribose-1-phosphate isomerase (R_MTRI), EC 5.3.1.23
   5-Methylthio-5-deoxy-D-ribose 1-phosphate <=> 5-Methylthio-5-deoxy-D-ribulose 1-phosphate  (cytosol)

34. Agmatinase (R_AGMT), EC 3.5.3.11
   Agmatine + H2O => Putrescine + Urea  (cytosol)
   Genes: G_fig_222_273_peg_302 [fig_222_273_peg_302]

35. Putrescine acetyltransferase (R_PTRCAT1), EC 2.3.1.57
   Acetyl-CoA + Putrescine => N Acetylputrescine + Coenzyme A + H+  (cytosol)
   Genes: G_fig_222_273_peg_5809 [fig_222_273_peg_5809]

36. N acetylputrescine oxygen oxireductase  deaminating (R_APRTO2), EC 1.4.3.4
   N Acetylputrescine + H2O + O2 => Hydrogen peroxide + N4 Acetylaminobutanal + Ammonium  (cytosol)

37. N4 AcetylaminobutanalNAD oxidoreductase (R_NABTNO), EC 1.2.1.3
   H2O + N4 Acetylaminobutanal + Nicotinamide adenine dinucleotide => 4 Acetamidobutanoate + 2 H+ + Nicotinamide adenine dinucleotide - reduced  (cytosol)
   Genes: G_fig_222_273_peg_2482 [fig_222_273_peg_2482] or G_fig_222_273_peg_394 [fig_222_273_peg_394] or G_fig_222_273_peg_5480 [fig_222_273_peg_5480] or G_fig_222_273_peg_6043 [fig_222_273_peg_6043]

38. Aminopeptidase (pro-gly) (R_AMPTASEPG)
   H2O + L-Prolinylglycine => Glycine + L-Proline  (cytosol)
   Genes: G_fig_222_273_peg_1422 [fig_222_273_peg_1422] or G_fig_222_273_peg_1740 [fig_222_273_peg_1740]

39. Arginine decarboxylase (R_ARGDCpp), EC 4.1.1.19
   L-Arginine + H+ => Agmatine + CO2  (periplasm)

40. Carbamoyl-phosphate synthase (glutamine-hydrolysing) (R_CBPS), EC 6.3.5.5
   2 ATP + L-Glutamine + H2O + Bicarbonate => 2 ADP + Carbamoyl phosphate + L-Glutamate + 2 H+ + Phosphate  (cytosol)
   Genes: G_fig_222_273_peg_1697 [fig_222_273_peg_1697] or G_fig_222_273_peg_4785 [fig_222_273_peg_4785] or G_fig_222_273_peg_4786 [fig_222_273_peg_4786] or (G_fig_222_273_peg_4785 [fig_222_273_peg_4785] and G_fig_222_273_peg_4786 [fig_222_273_peg_4786])

41. 5-methylthioribose kinase (R_MTRK), EC 2.7.1.100
   5-Methylthio-D-ribose + ATP => 5-Methylthio-5-deoxy-D-ribose 1-phosphate + ADP + H+  (cytosol)

42. Oxoarginine decarboxylase (R_OARGDC), EC 4.1.1.75
   2-Oxoarginine + H+ => CO2 + 4-Guanidinobutanal  (cytosol)

43. 4 Guanidinobutanoate (R_GDBTALDH), EC 1.2.1.54
   4-Guanidinobutanal + H2O + Nicotinamide adenine dinucleotide => 4 Guanidinobutanoate + 2 H+ + Nicotinamide adenine dinucleotide - reduced  (cytosol)
   Genes: G_fig_222_273_peg_2184 [fig_222_273_peg_2184]

44. 4-Guanidinobutanoate amidinohydrolase (R_GUDBUTNAH), EC 3.5.3.7
   4 Guanidinobutanoate + H2O => 4-Aminobutanoate + Urea  (cytosol)
   Genes: G_fig_222_273_peg_302 [fig_222_273_peg_302]

45. Trans-4-Hydroxy-L-proline:NAD+ 5-oxidoreductase Arginine and proline metabolism EC:1.5.1.2 (R_HPROx), EC 1.5.1.12
   Trans 4 Hydroxy L proline + Nicotinamide adenine dinucleotide <=> L 1 Pyrroline 3 hydroxy 5 carboxylate + 2 H+ + Nicotinamide adenine dinucleotide - reduced  (cytosol)

46. R_PY5CCR
   L 1 Pyrroline 3 hydroxy 5 carboxylate + 2 H+ + Nicotinamide adenine dinucleotide - reduced => Trans 4 Hydroxy L proline + Nicotinamide adenine dinucleotide  (cytosol)
   Genes: G_fig_222_273_peg_5550 [fig_222_273_peg_5550]

47. R_PY5CCR2
   L 1 Pyrroline 3 hydroxy 5 carboxylate + 2 H+ + Nicotinamide adenine dinucleotide phosphate - reduced => Trans 4 Hydroxy L proline + Nicotinamide adenine dinucleotide phosphate  (cytosol)
   Genes: G_fig_222_273_peg_5550 [fig_222_273_peg_5550]

48. R_PY5CDHE
   L 1 Pyrroline 3 hydroxy 5 carboxylate + 2 H2O + Nicotinamide adenine dinucleotide phosphate => L erythro 4 Hydroxyglutamate + H+ + Nicotinamide adenine dinucleotide phosphate - reduced  (cytosol)